Bile acid metabolism in Escherichia coli PA35
Subsystem of AGORA2 Escherichia coli PA35, a genome-scale metabolic model of Escherichia coli PA35, version 2.01. It holds 3 reactions.

1. 7-alpha-hydroxysteroid dehydrogenase
   Cholate + NAD+ ⇌ 3alpha,12alpha-Dihydroxy-7-oxo-5beta-cholanate + H+ + NADH  (cytosol)

2. 7-alpha hydroxysteroid dehydrogenase, NAD+ dependent, cholate specific, periplasmatic
   Cholate [periplasm] + NAD+ [cytosol] ⇌ 3alpha,12alpha-Dihydroxy-7-oxo-5beta-cholanate [periplasm] + H+ [cytosol] + NADH [cytosol]

3. 7-alpha hydroxysteroid dehydrogenase, NAD+ dependent, chenodeoxycholate specific, periplasmatic
   chenodeoxycholate [periplasm] + NAD+ [cytosol] ⇌ 7-Dehydrochenodeoxycholate [periplasm] + H+ [cytosol] + NADH [cytosol]